Transport in Chlamydia pneumoniae
Subsystem of 83558.19 (emmamglass/PATHGENN), a genome-scale metabolic model of Chlamydia pneumoniae. It holds 45 reactions.
The model file names no subsystems; reactions are grouped by the subsystem or pathway that their identifiers have in BiGG, VMH, KEGG or MetaCyc, so a group may be only a fragment of its pathway.

1. JM_Cre_733
   Oxaloacetate [extracellular] + H+ [extracellular] + Citrate [extracellular] <=> Oxaloacetate [cytosol] + H+ [cytosol] + Citrate [cytosol]

2. TRANS-RXN-227.cm
   Citrulline [extracellular] <=> Citrulline [cytosol]

3. Light_rxn_1
   2 NADPH [cytosol] + O2 [cytosol] + 14 H+ [cytosol] => 2 H2O [extracellular] + 2 NADP [cytosol] + 12 H+ [extracellular]

4. cytidine transport via diffusion (extracellular to periplasm)
   Cytidine [extracellular] <=> Cytidine [cytosol]

5. Mg2+-Importing Atpase, EC 3.6.3.2, 7.2.2.m
   Mg [extracellular] + H2O [extracellular] + ATP [cytosol] => ADP [cytosol] + Phosphate [cytosol] + H+ [cytosol] + Mg [cytosol]

6. L-asparagine transport via ABC system (periplasm), EC 3.6.3.21
   L-Asparagine [extracellular] + H2O [extracellular] + ATP [cytosol] => ADP [cytosol] + Phosphate [cytosol] + H+ [cytosol] + L-Asparagine [cytosol]

7. Trans-Rxnbwi-115362.Ce.Maizeexp.Asn_Asn
   L-Asparagine [extracellular] <=> L-Asparagine [cytosol]

8. Oxaloacetate Decarboxylase (na pump)
   Oxaloacetate [extracellular] + H+ [extracellular] + 2 Na+ [extracellular] <=> CO2 [cytosol] + Pyruvate [cytosol] + 2 Na+ [cytosol]

9. deoxyadenosine transport via diffusion (extracellular to periplasm)
   Deoxyadenosine [extracellular] <=> Deoxyadenosine [cytosol]

10. Pantothenate sodium symporter (periplasm)
   PAN [extracellular] + Na+ [extracellular] <=> PAN [cytosol] + Na+ [cytosol]

11. Cotransport of L-histidine and H+
   2 L-Histidine [extracellular] + 2 H+ [extracellular] <=> 2 H+ [cytosol] + 2 L-Histidine [cytosol]

12. Cotransport of L-cysteine and H+
   2 L-Cysteine [extracellular] + 2 H+ [extracellular] <=> 2 H+ [cytosol] + 2 L-Cysteine [cytosol]

13. 3-Oxalomalate transport via proton symport
   3-Oxalomalate [extracellular] + 3 H+ [extracellular] <=> 3-Oxalomalate [cytosol] + 3 H+ [cytosol]

14. Chloride/Proton Antiport
   2 Cl- [extracellular] + H+ [extracellular] <=> H+ [cytosol] + 2 Cl- [cytosol]

15. ATP phosphohydrolase (polar-amino-acid-importing), EC 3.6.3.21
   L-Tyrosine [extracellular] + H2O [extracellular] + ATP [cytosol] => ADP [cytosol] + Phosphate [cytosol] + H+ [cytosol] + L-Tyrosine [cytosol]

16. Cotransport of L-leucine and H+
   2 L-Leucine [extracellular] + 2 H+ [extracellular] <=> 2 H+ [cytosol] + 2 L-Leucine [cytosol]

17. Thiamine transport via diffusion (extracellular to periplasm)
   Thiamin [extracellular] <=> Thiamin [cytosol]

18. Biotin ABC transporter
   BIOT [extracellular] + H2O [extracellular] + ATP [cytosol] => ADP [cytosol] + Phosphate [cytosol] + H+ [cytosol] + BIOT [cytosol]

19. Abc-Type Manganese Permease Complex, EC 3.6.3.35, 3.A.1.15.-, 7.2.2.c
   Mn2+ [extracellular] + H2O [extracellular] + ATP [cytosol] <=> Mn2+ [cytosol] + ADP [cytosol] + Phosphate [cytosol] + H+ [cytosol]

20. Atp Phosphohydrolase (Polar-Amino-Acid-Importing), EC 3.6.3.21
   L-Threonine [extracellular] + H2O [extracellular] + ATP [cytosol] => ADP [cytosol] + Phosphate [cytosol] + H+ [cytosol] + L-Threonine [cytosol]

21. tryptophan uptake
   L-Tryptophan [extracellular] <=> L-Tryptophan [cytosol]

22. Riboflavin reversible mitochondrial transport
   Riboflavin [extracellular] <=> Riboflavin [cytosol]

23. Cotransport of L-phenylalanine and H+
   2 L-Phenylalanine [extracellular] + 2 H+ [extracellular] <=> 2 L-Phenylalanine [cytosol] + 2 H+ [cytosol]

24. Light_rxn_2
   3 Phosphate [extracellular] + 3 ADP [cytosol] + 14 H+ [extracellular] <=> 3 H2O [cytosol] + 3 ATP [cytosol] + 11 H+ [cytosol]

25. Nitrogen exchange, diffusion
   N2 [extracellular] <=> N2 [cytosol]

26. -
   L-Glutamate [extracellular] + L-Proline [extracellular] <=> L-Glutamate [cytosol] + L-Proline [cytosol]

27. aspartate-glutamate peroxisomal shuttle
   L-Glutamate [extracellular] + L-Aspartate [extracellular] <=> L-Glutamate [cytosol] + L-Aspartate [cytosol]

28. Nonpolar-Amino-Acid-Transporting Atpase, EC 3.6.3.22
   L-Valine [extracellular] + H2O [extracellular] + ATP [cytosol] => ADP [cytosol] + Phosphate [cytosol] + H+ [cytosol] + L-Valine [cytosol]

29. Nicotinamide Transport
   Nicotinamide [extracellular] <=> Nicotinamide [cytosol]

30. Folate Transport (Plasma Membrane)
   Folate [extracellular] <=> Folate [cytosol]

31. guanosine transport via diffusion (extracellular to periplasm)
   Guanosine [extracellular] <=> Guanosine [cytosol]

32. nitrite Reductase (Ubiquinole-8, periplasm)
   Nitrite [extracellular] + 3 Ubiquinol-8 [extracellular] + H+ [extracellular] => 3 Ubiquinone-8 [cytosol] + 2 H2O [cytosol] + NH3 [cytosol]

33. calcium transport via ABC system, EC 3.6.3.-
   H2O [extracellular] + ATP [cytosol] + Ca2+ [extracellular] <=> Ca2+ [cytosol] + ADP [cytosol] + Phosphate [cytosol] + H+ [cytosol]

34. Rxnbwi-115367.Ce
   Co2+ [extracellular] + H2O [extracellular] + ATP [cytosol] <=> ADP [cytosol] + Phosphate [cytosol] + H+ [cytosol] + Co2+ [cytosol]

35. Trithionate Reductase
   Trithionate [extracellular] + Ubiquinol-8 [extracellular] <=> Sulfite [cytosol] + H2S2O3 [cytosol] + Ubiquinone-8 [cytosol]

36. Vitamin B6 Transport (Plasma Membrane)
   Pyridoxol [extracellular] <=> Pyridoxol [cytosol]

37. Cotransport of L-alanine and H+
   2 L-Alanine [extracellular] + 2 H+ [extracellular] <=> 2 L-Alanine [cytosol] + 2 H+ [cytosol]

38. Cotransport of L-methionine and H+
   2 L-Methionine [extracellular] + 2 H+ [extracellular] <=> 2 L-Methionine [cytosol] + 2 H+ [cytosol]

39. Fructose transport via PEP:Pyr PTS (f6p generating) (periplasm)
   Phosphoenolpyruvate [cytosol] + D-Fructose [extracellular] => Pyruvate [cytosol] + D-fructose-6-phosphate [cytosol]

40. L-Isoleucine Transport In Via Sodium Symport
   L-Isoleucine [extracellular] + Na+ [extracellular] <=> L-Isoleucine [cytosol] + Na+ [cytosol]

41. sodium independent glutamine/arginine exchange
   L-Arginine [extracellular] + L-Glutamine [extracellular] <=> L-Arginine [cytosol] + L-Glutamine [cytosol]

42. Cotransport of L-serine and H+
   2 L-Serine [extracellular] + 2 H+ [extracellular] <=> 2 L-Serine [cytosol] + 2 H+ [cytosol]

43. Cotransport of L-glycine and H+
   2 Glycine [extracellular] + 2 H+ [extracellular] <=> 2 Glycine [cytosol] + 2 H+ [cytosol]

44. D-Glucose Transport Via Pep:Pyr Pts
   D-Glucose [extracellular] + Phosphoenolpyruvate [cytosol] => Pyruvate [cytosol] + D-glucose-6-phosphate [cytosol]

45. L-lysine transport via diffusion (extracellular to periplasm)
   L-Lysine [extracellular] <=> L-Lysine [cytosol]